One subsystem of EMBL GEMs Anaerovorax odorimutans DSM 5092, a genome-scale metabolic model of Anaerovorax odorimutans DSM 5092: 89 reactions and 47 genes.
The model file names no subsystems; reactions are grouped by the subsystem or pathway that their identifiers have in BiGG, VMH, KEGG or MetaCyc, so a group may be only a fragment of its pathway.

1. Adenylate kinase, EC 2.7.4.3
   AMP + ATP <=> 2 ADP  (cytosol)
   Genes: WP_027399941.1

2. Adentylate kinase (GTP), EC 2.7.4.4
   AMP + GTP <=> ADP + GDP  (cytosol)
   Genes: WP_027399941.1

3. Adenylate cyclase, EC 4.6.1.1
   ATP => CAMP + Diphosphate  (cytosol)
   Genes: WP_084145918.1

4. 3',5'-cyclic-nucleotide phosphodiesterase, EC 3.1.4.53
   CAMP + H2O => AMP + H+  (cytosol)
   Genes: WP_027399377.1 or WP_027400023.1

5. ATP amine hydrolysis (spontaneous), EC 3.5.4.18
   ATP + H+ + H2O => ITP + Ammonium  (cytosol)
   Genes: none (spontaneous)

6. Adentylate kinase (ITP)
   AMP + ITP <=> ADP + IDP  (cytosol)
   Genes: WP_027399941.1

7. Nucleoside-triphosphatase (ITP), EC 3.6.1.5
   H2O + ITP => H+ + IDP + Phosphate  (cytosol)
   Genes: WP_027398253.1

8. Nucleoside triphosphate pyrophosphorylase (itp), EC 3.6.1.8
   H2O + ITP => H+ + IMP + Diphosphate  (cytosol)
   Genes: WP_027399814.1 or WP_051280688.1

9. 5'-nucleotidase (IMP), EC 3.1.3.5
   H2O + IMP => Inosine + Phosphate  (cytosol)
   Genes: WP_084146034.1

10. Purine-nucleoside phosphorylase (Inosine), EC 2.4.2.15
   Inosine + Phosphate <=> Hypoxanthine + Alpha-D-Ribose 1-phosphate  (cytosol)
   Genes: WP_027399360.1

11. Hypoxanthine dehydrogenase, EC 1.17.1.4
   H2O + Hypoxanthine + NAD+ => H+ + NADH + Xanthine  (cytosol)
   Genes: WP_027398478.1

12. Purine-nucleoside phosphorylase (Xanthosine), EC 2.4.2.1
   Phosphate + Xanthosine <=> Alpha-D-Ribose 1-phosphate + Xanthine  (cytosol)
   Genes: WP_027399360.1

13. Purine-nucleoside phosphorylase (Adenosine), EC 2.4.2.1
   Adenosine + Phosphate <=> Adenine + Alpha-D-Ribose 1-phosphate  (cytosol)
   Genes: WP_027399360.1

14. Adenine deaminase, EC 3.5.4.2
   Adenine + H+ + H2O => Hypoxanthine + Ammonium  (cytosol)
   Genes: WP_027399124.1 or WP_027399125.1

15. Hypoxanthine phosphoribosyltransferase (Hypoxanthine), EC 2.4.2.8
   Hypoxanthine + 5-Phospho-alpha-D-ribose 1-diphosphate => IMP + Diphosphate  (cytosol)
   Genes: WP_027399586.1

16. Purine-nucleoside phosphorylase (Deoxyinosine), EC 2.4.2.4
   Deoxyinosine + Phosphate <=> 2-Deoxy-D-ribose 1-phosphate + Hypoxanthine  (cytosol)
   Genes: WP_027399360.1

17. Deoxyuridine phosphorylase, EC 2.4.2.4
   Deoxyuridine + Phosphate <=> 2-Deoxy-D-ribose 1-phosphate + Uracil  (cytosol)
   Genes: WP_027399360.1 or WP_027399396.1

18. Purine-nucleoside phosphorylase (Deoxyadenosine), EC 2.4.2.1
   Deoxyadenosine + Phosphate <=> 2-Deoxy-D-ribose 1-phosphate + Adenine  (cytosol)
   Genes: WP_027399360.1

19. Purine-nucleoside phosphorylase (Deoxyguanosine), EC 2.4.2.4
   Deoxyguanosine + Phosphate <=> 2-Deoxy-D-ribose 1-phosphate + Guanine  (cytosol)
   Genes: WP_027399360.1

20. Thymidine phosphorylase, EC 2.4.2.4
   Phosphate + Thymidine <=> 2-Deoxy-D-ribose 1-phosphate + Thymine  (cytosol)
   Genes: WP_027399396.1

21. Guanine deaminase, EC 3.5.4.3
   Guanine + H+ + H2O => Ammonium + Xanthine  (cytosol)
   Genes: WP_027398825.1

22. Xanthine dehydrogenase, EC 1.17.1.4
   H2O + NAD+ + Xanthine => H+ + NADH + Urate  (cytosol)
   Genes: WP_027398478.1

23. Xanthine phosphoribosyltransferase, EC 2.4.2.8
   5-Phospho-alpha-D-ribose 1-diphosphate + Xanthine => Diphosphate + Xanthosine 5'-phosphate  (cytosol)
   Genes: WP_027399540.1

24. 5'-nucleotidase (XMP), EC 3.1.3.5
   H2O + Xanthosine 5'-phosphate => Phosphate + Xanthosine  (cytosol)
   Genes: WP_027399361.1 or WP_084146034.1

25. Guanine phosphoribosyltransferase, EC 2.4.2.8
   Guanine + 5-Phospho-alpha-D-ribose 1-diphosphate => GMP + Diphosphate  (cytosol)
   Genes: WP_027399586.1

26. Guanylate kinase (GMP:ATP), EC 2.7.4.8
   ATP + GMP <=> ADP + GDP  (cytosol)
   Genes: WP_037372172.1

27. 5'-nucleotidase (GMP), EC 3.1.3.5
   GMP + H2O => Guanosine + Phosphate  (cytosol)
   Genes: WP_027399361.1 or WP_084146034.1

28. Purine-nucleoside phosphorylase (Guanosine), EC 2.4.2.15
   Guanosine + Phosphate <=> Guanine + Alpha-D-Ribose 1-phosphate  (cytosol)
   Genes: WP_027399360.1

29. Pyrimidine-nucleoside phosphorylase (uracil), EC 2.4.2.3
   Phosphate + Uridine <=> Alpha-D-Ribose 1-phosphate + Uracil  (cytosol)
   Genes: WP_027399396.1

30. Dihydrouracil dehydrogenase (NAD), EC 1.3.1.1
   5,6-dihydrouracil + NAD+ <=> H+ + NADH + Uracil  (cytosol)
   Genes: WP_027399561.1 and WP_027399562.1

31. Uracil phosphoribosyltransferase, EC 2.4.2.9
   5-Phospho-alpha-D-ribose 1-diphosphate + Uracil => Diphosphate + UMP  (cytosol)
   Genes: WP_027400260.1

32. 5'-nucleotidase (UMP), EC 3.1.3.5
   H2O + UMP => Phosphate + Uridine  (cytosol)
   Genes: WP_027399361.1 or WP_084146034.1

33. Uridine kinase  ATPUridine, EC 2.7.1.48
   ATP + Uridine => ADP + H+ + UMP  (cytosol)
   Genes: WP_051280574.1

34. UMP kinase, EC 2.7.4.4
   ATP + UMP <=> ADP + UDP  (cytosol)
   Genes: WP_027398295.1 or WP_037372071.1

35. Uridine kinase (GTP:Uridine), EC 2.7.1.48
   GTP + Uridine => GDP + H+ + UMP  (cytosol)
   Genes: WP_051280574.1

36. Cytosine deaminase, EC 3.5.4.1
   Cytosine + H+ + H2O => Ammonium + Uracil  (cytosol)
   Genes: WP_027399219.1 or WP_084146025.1

37. Cytidylate kinase (CMP), EC 2.7.4.25
   ATP + CMP <=> ADP + CDP  (cytosol)
   Genes: WP_037372071.1

38. Pyruvate kinase(4), EC 2.7.1.40
   CDP + H+ + Phosphoenolpyruvate => CTP + Pyruvate  (cytosol)

39. Nucleoside-triphosphatase (CTP), EC 3.6.1.5
   CTP + H2O => CDP + H+ + Phosphate  (cytosol)
   Genes: WP_027398253.1

40. Ribonucleoside-diphosphate reductase (CDP), EC 1.17.4.1
   CDP + Reduced thioredoxin => DCDP + H2O + Oxidized thioredoxin  (cytosol)
   Genes: WP_027398755.1

41. Cytidylate kinase (dCMP), EC 2.7.4.25
   ATP + DCMP <=> ADP + DCDP  (cytosol)
   Genes: WP_037372071.1

42. Nucleoside triphosphate pyrophosphorylase (ctp), EC 3.6.1.8
   CTP + H2O => CMP + H+ + Diphosphate  (cytosol)
   Genes: WP_051280688.1

43. Ribonucleoside triphosphate reductase  CTP, EC 1.17.4.2
   CTP + Reduced thioredoxin => DCTP + H2O + Oxidized thioredoxin  (cytosol)
   Genes: WP_037372321.1

44. Nucleoside triphosphate pyrophosphorylase (dctp), EC 3.6.1.65
   DCTP + H2O => DCMP + H+ + Diphosphate  (cytosol)
   Genes: WP_051280688.1

45. 5'-nucleotidase (dCMP), EC 3.1.3.89
   DCMP + H2O => Deoxycytidine + Phosphate  (cytosol)
   Genes: WP_027399361.1 or WP_084146034.1

46. Deoxycytidine deaminase, EC 3.5.4.5
   Deoxycytidine + H+ + H2O => Deoxyuridine + Ammonium  (cytosol)
   Genes: WP_027399333.1

47. Deoxyuridine kinase (ATP:Deoxyuridine), EC 2.7.1.21
   ATP + Deoxyuridine => ADP + DUMP + H+  (cytosol)
   Genes: WP_027398243.1

48. 5'-nucleotidase (dUMP), EC 3.1.3.89
   DUMP + H2O => Deoxyuridine + Phosphate  (cytosol)
   Genes: WP_027399361.1 or WP_084146034.1

49. Thymidylate synthase, EC 2.1.1.45
   DUMP + 5,10-Methylenetetrahydrofolate => 7,8-Dihydrofolate + DTMP  (cytosol)
   Genes: WP_027399737.1

50. DTMP kinase, EC 2.7.4.9
   ATP + DTMP <=> ADP + DTDP  (cytosol)
   Genes: WP_027399894.1

51. Nucleoside-diphosphate kinase (ATP:dTDP), EC 2.7.4.6
   ATP + DTDP <=> ADP + DTTP  (cytosol)

52. Nucleoside triphosphate pyrophosphorylase (dttp), EC 3.6.1.19
   DTTP + H2O => DTMP + H+ + Diphosphate  (cytosol)
   Genes: WP_051280688.1

53. 5'-nucleotidase (dTMP), EC 3.1.3.89
   DTMP + H2O => Phosphate + Thymidine  (cytosol)
   Genes: WP_027399361.1 or WP_084146034.1

54. Thymidine kinase (ATP:thymidine), EC 2.7.1.21
   ATP + Thymidine => ADP + DTMP + H+  (cytosol)
   Genes: WP_027398243.1

55. Uridylate kinase (dUMP), EC 2.7.4.9
   ATP + DUMP <=> ADP + DUDP  (cytosol)
   Genes: WP_027398295.1 or WP_027399894.1 or WP_037372071.1

56. Diguanylate cyclase
   2 GTP => 2 Diphosphate + Cyclic diguanosine monophosphate  (cytosol)
   Genes: WP_027398763.1 or WP_027398798.1 or WP_027399563.1 or WP_027400023.1 or WP_027400125.1 or WP_037372761.1 or WP_037373314.1 or WP_051280158.1 or WP_051280292.1 or WP_051280575.1 or WP_084145906.1

57. GTP amine hydrolysis (spontaneous)
   GTP + H+ + H2O => Ammonium + XTP  (cytosol)
   Genes: none (spontaneous)

58. Nucleoside triphosphate pyrophosphorylase (xtp), EC 3.6.1.66
   H2O + XTP => H+ + Diphosphate + Xanthosine 5'-phosphate  (cytosol)
   Genes: WP_027399814.1

59. Guanylate cyclase, EC 4.6.1.2
   GTP => 3',5'-Cyclic GMP + Diphosphate  (cytosol)
   Genes: WP_084145918.1

60. 3',5'-cyclic-nucleotide phosphodiesterase, EC 3.1.4.35
   3',5'-Cyclic GMP + H2O => GMP + H+  (cytosol)
   Genes: WP_027399377.1

61. Linear diguanylate phosphodiesterase
   H2O + 5-Phosphoguanylyl(3->5)guanosine => 2 GMP + H+  (cytosol)

62. Nucleoside-diphosphate kinase (ATP:UDP), EC 2.7.4.6
   ATP + UDP <=> ADP + UTP  (cytosol)

63. Nucleoside triphosphate pyrophosphorylase (utp), EC 3.6.1.8
   H2O + UTP => H+ + Diphosphate + UMP  (cytosol)
   Genes: WP_051280688.1

64. Ribonucleoside triphosphate reductase  UTP, EC 1.17.4.2
   Reduced thioredoxin + UTP => DUTP + H2O + Oxidized thioredoxin  (cytosol)
   Genes: WP_037372321.1

65. DUTP diphosphatase, EC 3.6.1.23
   DUTP + H2O => DUMP + H+ + Diphosphate  (cytosol)
   Genes: WP_027398325.1

66. Nicotinate-nucleotide adenylyltransferase, EC 2.7.7.18
   ATP + H+ + Nicotinate D-ribonucleotide <=> Deamino-NAD+ + Diphosphate  (cytosol)
   Genes: WP_027399667.1

67. 5'-nucleotidase (CMP), EC 3.1.3.91
   CMP + H2O => Cytidine + Phosphate  (cytosol)
   Genes: WP_027399361.1 or WP_084146034.1

68. Cytidine deaminase, EC 3.5.4.5
   Cytidine + H+ + H2O => Ammonium + Uridine  (cytosol)
   Genes: WP_027399333.1

69. Cytidine kinase (GTP), EC 2.7.1.48
   Cytidine + GTP => CMP + GDP + H+  (cytosol)
   Genes: WP_051280574.1

70. 5'-nucleotidase (AMP), EC 3.1.3.5
   AMP + H2O => Adenosine + Phosphate  (cytosol)
   Genes: WP_027399361.1 or WP_084146034.1

71. Adenosine kinase, EC 2.7.1.74
   Adenosine + ATP => ADP + AMP + H+  (cytosol)
   Genes: WP_027399941.1

72. Nucleoside-triphosphatase (GTP), EC 3.6.5.6
   GTP + H2O => GDP + H+ + Phosphate  (cytosol)
   Genes: WP_027398253.1

73. Nucleoside triphosphate pyrophosphorylase (gtp), EC 3.6.1.8
   GTP + H2O => GMP + H+ + Diphosphate  (cytosol)
   Genes: WP_051280688.1

74. Nucleoside triphosphate pyrophosphorylase (atp), EC 3.6.1.8
   ATP + H2O => AMP + H+ + Diphosphate  (cytosol)
   Genes: WP_051280688.1

75. Ribonucleoside-diphosphate reductase (ADP), EC 1.17.4.1
   ADP + Reduced thioredoxin => DADP + H2O + Oxidized thioredoxin  (cytosol)
   Genes: WP_027398755.1

76. Deoxyadenylate kinase, EC 2.7.4.3
   ATP + DAMP <=> ADP + DADP  (cytosol)
   Genes: WP_027399553.1 or WP_027399941.1

77. Ribonucleoside-diphosphate reductase (GDP), EC 1.17.4.1
   GDP + Reduced thioredoxin => DGDP + H2O + Oxidized thioredoxin  (cytosol)
   Genes: WP_027398755.1

78. Deoxyguanylate kinase (dGMP:ATP), EC 2.7.4.8
   ATP + DGMP <=> ADP + DGDP  (cytosol)
   Genes: WP_037372172.1

79. Ribonucleoside-diphosphate reductase (UDP), EC 1.17.4.1
   Reduced thioredoxin + UDP => DUDP + H2O + Oxidized thioredoxin  (cytosol)
   Genes: WP_027398755.1

80. Ribonucleoside triphosphate reductase  ATP, EC 1.17.4.2
   ATP + Reduced thioredoxin => DATP + H2O + Oxidized thioredoxin  (cytosol)
   Genes: WP_037372321.1

81. DATP amine hydrolysis (spontaneous)
   DATP + H+ + H2O => DITP + Ammonium  (cytosol)
   Genes: none (spontaneous)

82. Nucleoside triphosphate pyrophosphorylase (ditp), EC 3.6.1.66
   DITP + H2O => DIMP + H+ + Diphosphate  (cytosol)
   Genes: WP_027399814.1 or WP_051280688.1

83. 5'-nucleotidase (dIMP)
   DIMP + H2O => Deoxyinosine + Phosphate  (cytosol)
   Genes: WP_084146034.1

84. Nucleoside triphosphate pyrophosphorylase (datp), EC 3.6.1.19
   DATP + H2O => DAMP + H+ + Diphosphate  (cytosol)
   Genes: WP_051280624.1 or WP_051280688.1

85. 5'-nucleotidase (dAMP), EC 3.1.3.89
   DAMP + H2O => Deoxyadenosine + Phosphate  (cytosol)
   Genes: WP_027399361.1 or WP_084146034.1

86. Ribonucleoside triphosphate reductase  GTP, EC 1.17.4.2
   GTP + Reduced thioredoxin => DGTP + H2O + Oxidized thioredoxin  (cytosol)
   Genes: WP_037372321.1

87. Nucleoside triphosphate pyrophosphorylase (dgtp), EC 3.6.1.19
   DGTP + H2O => DGMP + H+ + Diphosphate  (cytosol)
   Genes: WP_051280688.1

88. 5'-nucleotidase (dGMP), EC 3.1.3.89
   DGMP + H2O => Deoxyguanosine + Phosphate  (cytosol)
   Genes: WP_027399361.1 or WP_084146034.1

89. Nucleoside triphosphate tripolyhydrolase, EC 3.1.5.1
   DGTP + H2O => Deoxyguanosine + Inorganic triphosphate  (cytosol)
   Genes: WP_027398345.1

Subsystem: Nucleotide Salvage Pathway